Metabolic pathways - Promicromonospora sp. Populi (part 1 of 4)
KEGG pathway prou01100
Organism: Promicromonospora sp. Populi (Prokaryotes > Bacteria > Actinomycetota > Promicromonospora)
Projected from a reference pathway through KEGG orthologs, so not all of it need apply to this organism.
Only part of this genome's gene assignments is listed here.
Class: Pathway map

Valine/isoleucine biosynthesis, pyruvate => valine / 2-oxobutanoate => isoleucine (module M00019, complete in this genome)
1) Pyruvate <=> (S)-2-Acetolactate. (S)-2-Acetolactate + CO2 <=> 2 Pyruvate (R00226, EC 2.2.1.6). Catalysed by acetolactate synthase I/III small subunit: ilvN (AB1046_11610).
2) (S)-2-Acetolactate <=> 3-Hydroxy-3-methyl-2-oxobutanoic acid (R05071, EC 1.1.1.86). Catalysed by ketol-acid reductoisomerase: ilvC (AB1046_11605).
3) 3-Hydroxy-3-methyl-2-oxobutanoic acid => (R)-2,3-Dihydroxy-3-methylbutanoate. (R)-2,3-Dihydroxy-3-methylbutanoate + NADP+ <=> 3-Hydroxy-3-methyl-2-oxobutanoic acid + NADPH + H+ (R04440, EC 1.1.1.86). Catalysed by ketol-acid reductoisomerase: ilvC.
* Alternative to steps 2-3: (S)-2-Acetolactate => (R)-2,3-Dihydroxy-3-methylbutanoate. (R)-2,3-Dihydroxy-3-methylbutanoate + NADP+ <=> (S)-2-Acetolactate + NADPH + H+ (R04439, EC 1.1.1.86). Catalysed by ketol-acid reductoisomerase: ilvC.
4) (R)-2,3-Dihydroxy-3-methylbutanoate <=> 3-Methyl-2-oxobutanoic acid. (R)-2,3-Dihydroxy-3-methylbutanoate <=> 3-Methyl-2-oxobutanoic acid + H2O (R04441, EC 4.2.1.9). Catalysed by dihydroxy-acid dehydratase: ilvD (AB1046_08110), ilvD (AB1046_11680).
5) 3-Methyl-2-oxobutanoic acid <=> L-Valine. Reaction R01214.
6) New starting compound: 2-Oxobutanoate <=> (S)-2-Aceto-2-hydroxybutanoate. Pyruvate + 2-Oxobutanoate <=> (S)-2-Aceto-2-hydroxybutanoate + CO2 (R08648, EC 2.2.1.6). Catalysed by acetolactate synthase I/III small subunit: ilvN.
7) (S)-2-Aceto-2-hydroxybutanoate <=> (R)-3-Hydroxy-3-methyl-2-oxopentanoate (R05069, EC 1.1.1.86). Catalysed by ketol-acid reductoisomerase: ilvC.
8) (R)-3-Hydroxy-3-methyl-2-oxopentanoate => (R)-2,3-Dihydroxy-3-methylpentanoate. (R)-2,3-Dihydroxy-3-methylpentanoate + NADP+ <=> (R)-3-Hydroxy-3-methyl-2-oxopentanoate + NADPH + H+ (R05068, EC 1.1.1.86). Catalysed by ketol-acid reductoisomerase: ilvC.
9) (R)-2,3-Dihydroxy-3-methylpentanoate <=> (S)-3-Methyl-2-oxopentanoic acid. (R)-2,3-Dihydroxy-3-methylpentanoate <=> (S)-3-Methyl-2-oxopentanoic acid + H2O (R05070, EC 4.2.1.9). Catalysed by dihydroxy-acid dehydratase: ilvD.
10) (S)-3-Methyl-2-oxopentanoic acid <=> L-Isoleucine. Reaction R02199.

Histidine biosynthesis, PRPP => histidine (module M00026, complete in this genome)
1) 5-Phospho-alpha-D-ribose 1-diphosphate <=> 1-(5-Phospho-D-ribosyl)-ATP. 1-(5-Phospho-D-ribosyl)-ATP + Diphosphate <=> ATP + 5-Phospho-alpha-D-ribose 1-diphosphate (R01071, EC 2.4.2.17). Catalysed by ATP phosphoribosyltransferase: hisG (AB1046_04210).
2) 1-(5-Phospho-D-ribosyl)-ATP <=> Phosphoribosyl-AMP. 1-(5-Phospho-D-ribosyl)-ATP + H2O <=> Phosphoribosyl-AMP + Diphosphate (R04035, EC 3.6.1.31). Catalysed by phosphoribosyl-ATP pyrophosphohydrolase: AB1046_04205.
3) Phosphoribosyl-AMP <=> 5-(5-Phospho-D-ribosylaminoformimino)-1-(5-phosphoribosyl)-imidazole-4-carboxamide. Phosphoribosyl-AMP + H2O <=> 5-(5-Phospho-D-ribosylaminoformimino)-1-(5-phosphoribosyl)-imidazole-4-carboxamide (R04037, EC 3.5.4.19). Catalysed by phosphoribosyl-AMP cyclohydrolase: hisI (AB1046_06190).
4) 5-(5-Phospho-D-ribosylaminoformimino)-1-(5-phosphoribosyl)-imidazole-4-carboxamide <=> N-(5'-Phospho-D-1'-ribulosylformimino)-5-amino-1-(5''-phospho-D-ribosyl)-4-imidazolecarboxamide. Reaction R04640.
5) N-(5'-Phospho-D-1'-ribulosylformimino)-5-amino-1-(5''-phospho-D-ribosyl)-4-imidazolecarboxamide <=> D-erythro-1-(Imidazol-4-yl)glycerol 3-phosphate. N-(5'-Phospho-D-1'-ribulosylformimino)-5-amino-1-(5''-phospho-D-ribosyl)-4-imidazolecarboxamide + L-Glutamine <=> D-erythro-1-(Imidazol-4-yl)glycerol 3-phosphate + 1-(5'-Phosphoribosyl)-5-amino-4-imidazolecarboxamide + L-Glutamate (R04558, EC 4.3.2.10). Catalysed by imidazole glycerol-phosphate synthase subunit HisF: hisF (AB1046_06205); imidazole glycerol-phosphate synthase subunit HisH: hisH (AB1046_01715).
6) D-erythro-1-(Imidazol-4-yl)glycerol 3-phosphate <=> 3-(Imidazol-4-yl)-2-oxopropyl phosphate. D-erythro-1-(Imidazol-4-yl)glycerol 3-phosphate <=> 3-(Imidazol-4-yl)-2-oxopropyl phosphate + H2O (R03457, EC 4.2.1.19). Catalysed by imidazoleglycerol-phosphate dehydratase: hisB (AB1046_01705).
7) 3-(Imidazol-4-yl)-2-oxopropyl phosphate <=> L-Histidinol phosphate. Reaction R03243.
8) L-Histidinol phosphate <=> L-Histidinol. L-Histidinol phosphate + H2O <=> L-Histidinol + Orthophosphate (R03013, EC 3.1.3.15). Catalysed by histidinol-phosphatase: hisN (AB1046_21695).
9) L-Histidinol <=> L-Histidinal. L-Histidinol + NAD+ <=> L-Histidinal + NADH + H+ (R03012, EC 1.1.1.23). Catalysed by histidinol dehydrogenase: hisD (AB1046_01650).
10) L-Histidinal <=> L-Histidine. L-Histidinal + H2O + NAD+ <=> L-Histidine + NADH + H+ (R01163, EC 1.1.1.23). Catalysed by histidinol dehydrogenase: hisD.

De novo purine biosynthesis, PRPP + glutamine => IMP (module M00048, complete in this genome)
1) 5-Phospho-alpha-D-ribose 1-diphosphate + L-Glutamine <=> 5-Phosphoribosylamine. 5-Phosphoribosylamine + Diphosphate + L-Glutamate <=> L-Glutamine + 5-Phospho-alpha-D-ribose 1-diphosphate + H2O (R01072, EC 2.4.2.14). Catalysed by amidophosphoribosyltransferase: purF (AB1046_17970).
2) 5-Phosphoribosylamine <=> 5'-Phosphoribosylglycinamide. ATP + 5-Phosphoribosylamine + Glycine <=> ADP + Orthophosphate + 5'-Phosphoribosylglycinamide (R04144, EC 6.3.4.13). Catalysed by phosphoribosylamine---glycine ligase: purD (AB1046_17775).
3) 5'-Phosphoribosylglycinamide <=> 5'-Phosphoribosyl-N-formylglycinamide. 10-Formyltetrahydrofolate + 5'-Phosphoribosylglycinamide <=> Tetrahydrofolate + 5'-Phosphoribosyl-N-formylglycinamide (R04325, EC 2.1.2.2). Catalysed by phosphoribosylglycinamide formyltransferase 1: purN (AB1046_20530).
4) 5'-Phosphoribosyl-N-formylglycinamide <=> 2-(Formamido)-N1-(5'-phosphoribosyl)acetamidine. ATP + 5'-Phosphoribosyl-N-formylglycinamide + L-Glutamine + H2O <=> ADP + Orthophosphate + 2-(Formamido)-N1-(5'-phosphoribosyl)acetamidine + L-Glutamate (R04463, EC 6.3.5.3). Catalysed by phosphoribosylformylglycinamidine synthase subunit PurS: purS (AB1046_17790); phosphoribosylformylglycinamidine synthase subunit PurQ / glutaminase: purQ (AB1046_17795); phosphoribosylformylglycinamidine synthase subunit PurL: purL (AB1046_17935).
5) 2-(Formamido)-N1-(5'-phosphoribosyl)acetamidine <=> Aminoimidazole ribotide. ATP + 2-(Formamido)-N1-(5'-phosphoribosyl)acetamidine <=> ADP + Orthophosphate + Aminoimidazole ribotide (R04208, EC 6.3.3.1). Catalysed by phosphoribosylformylglycinamidine cyclo-ligase: purM (AB1046_17975).
6) Aminoimidazole ribotide <=> 5-Carboxyamino-1-(5-phospho-D-ribosyl)imidazole. Reaction R07404.
7) 5-Carboxyamino-1-(5-phospho-D-ribosyl)imidazole <=> 1-(5-Phospho-D-ribosyl)-5-amino-4-imidazolecarboxylate (R07405, EC 5.4.99.18). Catalysed by 5-(carboxyamino)imidazole ribonucleotide mutase: purE (AB1046_12550).
8) 1-(5-Phospho-D-ribosyl)-5-amino-4-imidazolecarboxylate <=> 1-(5'-Phosphoribosyl)-5-amino-4-(N-succinocarboxamide)-imidazole. Reaction R04591.
9) 1-(5'-Phosphoribosyl)-5-amino-4-(N-succinocarboxamide)-imidazole <=> 1-(5'-Phosphoribosyl)-5-amino-4-imidazolecarboxamide. Reaction R04559.
10) 1-(5'-Phosphoribosyl)-5-amino-4-imidazolecarboxamide <=> 1-(5'-Phosphoribosyl)-5-formamido-4-imidazolecarboxamide. 10-Formyltetrahydrofolate + 1-(5'-Phosphoribosyl)-5-amino-4-imidazolecarboxamide <=> Tetrahydrofolate + 1-(5'-Phosphoribosyl)-5-formamido-4-imidazolecarboxamide (R04560, EC 2.1.2.3). Catalysed by phosphoribosylaminoimidazolecarboxamide formyltransferase / IMP cyclohydrolase: purH (AB1046_20540).
11) 1-(5'-Phosphoribosyl)-5-formamido-4-imidazolecarboxamide <=> IMP. IMP + H2O <=> 1-(5'-Phosphoribosyl)-5-formamido-4-imidazolecarboxamide (R01127, EC 3.5.4.10). Catalysed by phosphoribosylaminoimidazolecarboxamide formyltransferase / IMP cyclohydrolase: purH.

Deoxyribonucleotide biosynthesis, ADP/GDP/CDP/UDP => dATP/dGTP/dCTP/dUTP (module M00053, complete in this genome)
1) ADP <=> dADP. dADP + Thioredoxin disulfide + H2O <=> Thioredoxin + ADP (R02017, EC 1.17.4.1). Catalysed by ribonucleoside-diphosphate reductase alpha chain: nrdE (AB1046_12065); ribonucleoside-diphosphate reductase beta chain: nrdF (AB1046_12060).
2) dADP <=> dATP. ATP + dADP <=> ADP + dATP (R01137, EC 2.7.4.6). Catalysed by nucleoside-diphosphate kinase: ndk (AB1046_00790).
3) New starting compound: GDP <=> dGDP. dGDP + Thioredoxin disulfide + H2O <=> GDP + Thioredoxin (R02019, EC 1.17.4.1). Catalysed by ribonucleoside-diphosphate reductase alpha chain: nrdE; ribonucleoside-diphosphate reductase beta chain: nrdF.
4) dGDP <=> dGTP. ATP + dGDP <=> ADP + dGTP (R01857, EC 2.7.4.6). Catalysed by nucleoside-diphosphate kinase: ndk.
5) New starting compound: CDP <=> dCDP. dCDP + Thioredoxin disulfide + H2O <=> Thioredoxin + CDP (R02024, EC 1.17.4.1). Catalysed by ribonucleoside-diphosphate reductase alpha chain: nrdE; ribonucleoside-diphosphate reductase beta chain: nrdF.
6) dCDP <=> dCTP. ATP + dCDP <=> ADP + dCTP (R02326, EC 2.7.4.6). Catalysed by nucleoside-diphosphate kinase: ndk.
7) New starting compound: UDP <=> dUDP. dUDP + Thioredoxin disulfide + H2O <=> Thioredoxin + UDP (R02018, EC 1.17.4.1). Catalysed by ribonucleoside-diphosphate reductase alpha chain: nrdE; ribonucleoside-diphosphate reductase beta chain: nrdF.
8) dUDP <=> dUTP. ATP + dUDP <=> ADP + dUTP (R02331, EC 2.7.4.6). Catalysed by nucleoside-diphosphate kinase: ndk.

Lysine biosynthesis, succinyl-DAP pathway, aspartate => lysine (module M00016, complete in this genome)
1) L-Aspartate <=> 4-Phospho-L-aspartate. Reaction R00480.
2) 4-Phospho-L-aspartate <=> L-Aspartate 4-semialdehyde. Reaction R02291.
3) L-Aspartate 4-semialdehyde <=> (2S,4S)-4-Hydroxy-2,3,4,5-tetrahydrodipicolinate. L-Aspartate 4-semialdehyde + Pyruvate <=> (2S,4S)-4-Hydroxy-2,3,4,5-tetrahydrodipicolinate + H2O (R10147, EC 4.3.3.7). Catalysed by 4-hydroxy-tetrahydrodipicolinate synthase: dapA (AB1046_01140), AB1046_04815.
4) (2S,4S)-4-Hydroxy-2,3,4,5-tetrahydrodipicolinate <=> 2,3,4,5-Tetrahydrodipicolinate. 2,3,4,5-Tetrahydrodipicolinate + NAD+ + H2O <=> (2S,4S)-4-Hydroxy-2,3,4,5-tetrahydrodipicolinate + NADH + H+ (R04198, EC 1.17.1.8). Catalysed by 4-hydroxy-tetrahydrodipicolinate reductase: dapB (AB1046_01110). Alternatively: 2,3,4,5-Tetrahydrodipicolinate + NADP+ + H2O <=> (2S,4S)-4-Hydroxy-2,3,4,5-tetrahydrodipicolinate + NADPH + H+ (R04199, EC 1.17.1.8). Catalysed by 4-hydroxy-tetrahydrodipicolinate reductase: dapB.
5) 2,3,4,5-Tetrahydrodipicolinate <=> N-Succinyl-2-L-amino-6-oxoheptanedioate. Succinyl-CoA + 2,3,4,5-Tetrahydrodipicolinate + H2O <=> CoA + N-Succinyl-2-L-amino-6-oxoheptanedioate (R04365, EC 2.3.1.117). Catalysed by 2,3,4,5-tetrahydropyridine-2,6-dicarboxylate N-succinyltransferase: dapD (AB1046_22105).
6) N-Succinyl-2-L-amino-6-oxoheptanedioate <=> N-Succinyl-LL-2,6-diaminoheptanedioate. N-Succinyl-LL-2,6-diaminoheptanedioate + 2-Oxoglutarate <=> N-Succinyl-2-L-amino-6-oxoheptanedioate + L-Glutamate (R04475, EC 2.6.1.17). Catalysed by acetylornithine/N-succinyldiaminopimelate aminotransferase: AB1046_01955; N-succinyldiaminopimelate aminotransferase: AB1046_22555.
7) N-Succinyl-LL-2,6-diaminoheptanedioate <=> LL-2,6-Diaminoheptanedioate. N-Succinyl-LL-2,6-diaminoheptanedioate + H2O <=> Succinate + LL-2,6-Diaminoheptanedioate (R02734, EC 3.5.1.18). Catalysed by succinyl-diaminopimelate desuccinylase: dapE (AB1046_22110).
8) LL-2,6-Diaminoheptanedioate <=> meso-2,6-Diaminoheptanedioate (R02735, EC 5.1.1.7). Catalysed by diaminopimelate epimerase: dapF (AB1046_01270).
9) meso-2,6-Diaminoheptanedioate <=> L-Lysine. meso-2,6-Diaminoheptanedioate <=> L-Lysine + CO2 (R00451, EC 4.1.1.20). Catalysed by diaminopimelate decarboxylase: lysA (AB1046_21845).

C5 isoprenoid biosynthesis, non-mevalonate pathway (module M00096, complete in this genome)
1) D-Glyceraldehyde 3-phosphate + Pyruvate <=> 1-Deoxy-D-xylulose 5-phosphate. Pyruvate + D-Glyceraldehyde 3-phosphate <=> 1-Deoxy-D-xylulose 5-phosphate + CO2 (R05636, EC 2.2.1.7). Catalysed by 1-deoxy-D-xylulose-5-phosphate synthase: dxs (AB1046_07105).
2) 1-Deoxy-D-xylulose 5-phosphate <=> 2-C-Methyl-D-erythritol 4-phosphate. 2-C-Methyl-D-erythritol 4-phosphate + NADP+ <=> 1-Deoxy-D-xylulose 5-phosphate + NADPH + H+ (R05688, EC 1.1.1.267). Catalysed by 1-deoxy-D-xylulose-5-phosphate reductoisomerase: dxr (AB1046_00990).
3) 2-C-Methyl-D-erythritol 4-phosphate <=> 4-(Cytidine 5'-diphospho)-2-C-methyl-D-erythritol. 2-C-Methyl-D-erythritol 4-phosphate + CTP <=> 4-(Cytidine 5'-diphospho)-2-C-methyl-D-erythritol + Diphosphate (R05633, EC 2.7.7.60). Catalysed by 2-C-methyl-D-erythritol 4-phosphate cytidylyltransferase: ispD (AB1046_14190).
4) 4-(Cytidine 5'-diphospho)-2-C-methyl-D-erythritol <=> 2-Phospho-4-(cytidine 5'-diphospho)-2-C-methyl-D-erythritol. 4-(Cytidine 5'-diphospho)-2-C-methyl-D-erythritol + ATP <=> 2-Phospho-4-(cytidine 5'-diphospho)-2-C-methyl-D-erythritol + ADP (R05634, EC 2.7.1.148). Catalysed by 4-diphosphocytidyl-2-C-methyl-D-erythritol kinase: AB1046_13195.
5) 2-Phospho-4-(cytidine 5'-diphospho)-2-C-methyl-D-erythritol <=> 2-C-Methyl-D-erythritol 2,4-cyclodiphosphate. 2-Phospho-4-(cytidine 5'-diphospho)-2-C-methyl-D-erythritol <=> 2-C-Methyl-D-erythritol 2,4-cyclodiphosphate + CMP (R05637, EC 4.6.1.12). Catalysed by 2-C-methyl-D-erythritol 2,4-cyclodiphosphate synthase: ispF (AB1046_14185).
6) 2-C-Methyl-D-erythritol 2,4-cyclodiphosphate <=> 1-Hydroxy-2-methyl-2-butenyl 4-diphosphate. 2-C-Methyl-D-erythritol 2,4-cyclodiphosphate + 2 Reduced ferredoxin <=> 1-Hydroxy-2-methyl-2-butenyl 4-diphosphate + H2O + 2 Oxidized ferredoxin (R08689, EC 1.17.7.1). Catalysed by (E)-4-hydroxy-3-methylbut-2-enyl-diphosphate synthase: ispG (AB1046_01020). Alternatively: 1-Hydroxy-2-methyl-2-butenyl 4-diphosphate + H2O + Oxidized flavodoxin <=> 2-C-Methyl-D-erythritol 2,4-cyclodiphosphate + Reduced flavodoxin (R10859, EC 1.17.7.3). Catalysed by (E)-4-hydroxy-3-methylbut-2-enyl-diphosphate synthase: ispG.
7) 1-Hydroxy-2-methyl-2-butenyl 4-diphosphate <=> Isopentenyl diphosphate. Reaction R05884.
8) Isopentenyl diphosphate <=> Dimethylallyl diphosphate (R01123, EC 5.3.3.2). Catalysed by isopentenyl-diphosphate Delta-isomerase: idi (AB1046_09630).

Glycolysis, core module involving three-carbon compounds (module M00002, complete in this genome)
1) Glycerone phosphate <=> D-Glyceraldehyde 3-phosphate. D-Glyceraldehyde 3-phosphate <=> Glycerone phosphate (R01015, EC 5.3.1.1). Catalysed by triosephosphate isomerase (TIM): tpiA (AB1046_05890).
2) D-Glyceraldehyde 3-phosphate <=> 3-Phospho-D-glyceroyl phosphate. D-Glyceraldehyde 3-phosphate + Orthophosphate + NAD+ <=> 3-Phospho-D-glyceroyl phosphate + NADH + H+ (R01061, EC 1.2.1.12). Catalysed by glyceraldehyde 3-phosphate dehydrogenase (phosphorylating): gap (AB1046_05900), gap (AB1046_06890).
3) 3-Phospho-D-glyceroyl phosphate <=> 3-Phospho-D-glycerate. ATP + 3-Phospho-D-glycerate <=> ADP + 3-Phospho-D-glyceroyl phosphate (R01512, EC 2.7.2.3). Catalysed by phosphoglycerate kinase: pgk (AB1046_05895).
4) 3-Phospho-D-glycerate <=> 2-Phospho-D-glycerate. Reaction R01518.
5) 2-Phospho-D-glycerate <=> Phosphoenolpyruvate. 2-Phospho-D-glycerate <=> Phosphoenolpyruvate + H2O (R00658, EC 4.2.1.11). Catalysed by enolase 1/2/3: eno (AB1046_12995).
6) Phosphoenolpyruvate <=> Pyruvate. ATP + Pyruvate <=> ADP + Phosphoenolpyruvate (R00200, EC 2.7.1.40). Catalysed by pyruvate kinase: pyk (AB1046_06130).

Pentose phosphate pathway, oxidative phase, glucose-6P => ribulose-5P (module M00006, complete in this genome)
1) beta-D-Glucose 6-phosphate <=> D-Glucono-1,5-lactone 6-phosphate. beta-D-Glucose 6-phosphate + NADP+ <=> D-Glucono-1,5-lactone 6-phosphate + NADPH + H+ (R02736, EC 1.1.1.363, 1.1.1.49). Catalysed by glucose-6-phosphate 1-dehydrogenase: zwf (AB1046_05865). Alternatively: beta-D-Glucose 6-phosphate + NAD+ <=> D-Glucono-1,5-lactone 6-phosphate + NADH + H+ (R10907, EC 1.1.1.363). Catalysed by glucose-6-phosphate 1-dehydrogenase: zwf.
2) D-Glucono-1,5-lactone 6-phosphate <=> 6-Phospho-D-gluconate. D-Glucono-1,5-lactone 6-phosphate + H2O <=> 6-Phospho-D-gluconate (R02035, EC 3.1.1.31). Catalysed by 6-phosphogluconolactonase: pgl (AB1046_05875).
3) 6-Phospho-D-gluconate <=> D-Ribulose 5-phosphate. 6-Phospho-D-gluconate + NADP+ <=> D-Ribulose 5-phosphate + CO2 + NADPH + H+ (R01528, EC 1.1.1.44). Catalysed by 6-phosphogluconate dehydrogenase: gndA (AB1046_07005), gnd (AB1046_16415). Alternatively: 6-Phospho-D-gluconate + NAD+ <=> D-Ribulose 5-phosphate + CO2 + NADH + H+ (R10221, EC 1.1.1.343). Catalysed by 6-phosphogluconate dehydrogenase: gndA, gnd.

Pyrimidine deoxyribonucleotide biosynthesis, UDP => dTTP (module M00938, complete in this genome)
1) UDP <=> dUDP. Reaction R02018 (nrdE, nrdF), as in step 7 of module M00053.
2) dUDP <=> dUTP. Reaction R02331 (ndk), as in step 8 of module M00053.
3) dUTP <=> dUMP. dUTP + H2O <=> dUMP + Diphosphate (R02100, EC 3.6.1.23). Catalysed by dUTP diphosphatase: dut (AB1046_07230).
4) dUMP <=> dTMP. Reaction R02101 or R06613.
5) dTMP <=> dTDP. ATP + dTMP <=> ADP + dTDP (R02094, EC 2.7.4.9). Catalysed by dTMP kinase: tmk (AB1046_18445).
6) dTDP <=> dTTP. ATP + dTDP <=> ADP + dTTP (R02093, EC 2.7.4.6). Catalysed by nucleoside-diphosphate kinase: ndk.

Citrate cycle, second carbon oxidation, 2-oxoglutarate => oxaloacetate (module M00011, complete in this genome)
1) 2-Oxoglutarate + Enzyme N6-(lipoyl)lysine => [Dihydrolipoyllysine-residue succinyltransferase] S-succinyldihydrolipoyllysine. 2-Oxoglutarate + Thiamin diphosphate <=> 3-Carboxy-1-hydroxypropyl-ThPP + CO2 (R00621, EC 1.2.4.2). Catalysed by multifunctional 2-oxoglutarate metabolism enzyme: AB1046_21780. Then: 3-Carboxy-1-hydroxypropyl-ThPP + Enzyme N6-(lipoyl)lysine <=> [Dihydrolipoyllysine-residue succinyltransferase] S-succinyldihydrolipoyllysine + Thiamin diphosphate (R03316, EC 1.2.4.2). Catalysed by multifunctional 2-oxoglutarate metabolism enzyme: AB1046_21780. Alternatively: 2-Oxoglutarate + Enzyme N6-(lipoyl)lysine <=> [Dihydrolipoyllysine-residue succinyltransferase] S-succinyldihydrolipoyllysine + CO2 (R01700, EC 1.2.4.2). Catalysed by multifunctional 2-oxoglutarate metabolism enzyme: AB1046_21780.
2) [Dihydrolipoyllysine-residue succinyltransferase] S-succinyldihydrolipoyllysine => Succinyl-CoA + Enzyme N6-(dihydrolipoyl)lysine. Succinyl-CoA + Enzyme N6-(dihydrolipoyl)lysine <=> CoA + [Dihydrolipoyllysine-residue succinyltransferase] S-succinyldihydrolipoyllysine (R02570, EC 2.3.1.61). Catalysed by multifunctional 2-oxoglutarate metabolism enzyme: AB1046_21780.
3) Enzyme N6-(dihydrolipoyl)lysine <=> Enzyme N6-(lipoyl)lysine. Enzyme N6-(dihydrolipoyl)lysine + NAD+ <=> Enzyme N6-(lipoyl)lysine + NADH + H+ (R07618, EC 1.8.1.4). Catalysed by dihydrolipoyl dehydrogenase: lpdA (AB1046_08640), lpdA (AB1046_11240).
4) Succinyl-CoA <=> Succinate. ATP + Succinate + CoA <=> ADP + Orthophosphate + Succinyl-CoA (R00405, EC 6.2.1.5). Catalysed by succinyl-CoA synthetase alpha subunit: sucD (AB1046_20520); succinyl-CoA synthetase beta subunit: sucC (AB1046_20515).
5) Succinate <=> Fumarate. Quinone + Succinate <=> Hydroquinone + Fumarate (R02164, EC 1.3.5.1). Catalysed by succinate dehydrogenase cytochrome b subunit: sdhC (AB1046_22185).
6) Fumarate <=> (S)-Malate. Reaction R01082.
7) (S)-Malate <=> Oxaloacetate. (S)-Malate + Quinone <=> Oxaloacetate + Hydroquinone (R00361, EC 1.1.5.4). Catalysed by malate dehydrogenase (quinone): mqo (AB1046_10490).

Glyoxylate cycle (module M00012, complete in this genome)
1) Acetyl-CoA + Oxaloacetate <=> Citrate. Reaction R00351.
2) Citrate <=> cis-Aconitate. Citrate <=> cis-Aconitate + H2O (R01325, EC 4.2.1.3). Catalysed by aconitate hydratase A / 2-methylisocitrate dehydratase: acnA (AB1046_07185).
3) cis-Aconitate <=> Isocitrate. Isocitrate <=> cis-Aconitate + H2O (R01900, EC 4.2.1.3). Catalysed by aconitate hydratase A / 2-methylisocitrate dehydratase: acnA.
4) Isocitrate <=> Glyoxylate. Isocitrate <=> Succinate + Glyoxylate (R00479, EC 4.1.3.1). Catalysed by isocitrate/methylisocitrate lyase: aceA (AB1046_21860).
5) Acetyl-CoA + Glyoxylate <=> (S)-Malate. (S)-Malate + CoA <=> Acetyl-CoA + H2O + Glyoxylate (R00472, EC 2.3.3.9). Catalysed by malate synthase: aceB (AB1046_02045), aceB (AB1046_21855).
6) (S)-Malate <=> Oxaloacetate. Reaction R00342.

Glycine cleavage system (module M00621, complete in this genome)
1) Glycine + Lipoylprotein <=> [Protein]-S8-aminomethyldihydrolipoyllysine + CO2 (R03425, EC 1.4.4.2). Catalysed by glycine cleavage system P protein (glycine dehydrogenase): gcvP (AB1046_16670).
2) [Protein]-S8-aminomethyldihydrolipoyllysine + Tetrahydrofolate <=> Dihydrolipoylprotein + 5,10-Methylenetetrahydrofolate + Ammonia (R04125, EC 2.1.2.10). Catalysed by glycine cleavage system T protein (aminomethyltransferase): gcvT (AB1046_16675).
3) Dihydrolipoylprotein <=> Lipoylprotein. Dihydrolipoylprotein + NAD+ <=> Lipoylprotein + NADH + H+ (R03815, EC 1.8.1.4). Catalysed by dihydrolipoyl dehydrogenase: lpdA.
4) From the substrate of step 2: Glycine + Tetrahydrofolate <=> Ammonia + 5,10-Methylenetetrahydrofolate. Glycine + Tetrahydrofolate + NAD+ <=> 5,10-Methylenetetrahydrofolate + Ammonia + CO2 + NADH + H+ (R01221, EC 1.4.1.27). Catalysed by glycine cleavage system P protein (glycine dehydrogenase): gcvP; dihydrolipoyl dehydrogenase: lpdA; glycine cleavage system T protein (aminomethyltransferase): gcvT; glycine cleavage system H protein: gcvH (AB1046_16680).

dTDP-L-Rha biosynthesis, Glc-1P => dTDP-L-Rha (module M00793, complete in this genome)
1) D-Glucose 1-phosphate <=> dTDP-glucose. dTTP + D-Glucose 1-phosphate <=> Diphosphate + dTDP-glucose (R02328, EC 2.7.7.24). Catalysed by glucose-1-phosphate thymidylyltransferase: rfbA (AB1046_22290).
2) dTDP-glucose <=> dTDP-4-oxo-6-deoxy-D-glucose. dTDP-glucose <=> dTDP-4-oxo-6-deoxy-D-glucose + H2O (R06513, EC 4.2.1.46). Catalysed by dTDP-glucose 4,6-dehydratase: rfbB (AB1046_22275).
3) dTDP-4-oxo-6-deoxy-D-glucose <=> dTDP-4-dehydro-beta-L-rhamnose (R06514, EC 5.1.3.13). Catalysed by dTDP-4-dehydrorhamnose 3,5-epimerase: rfbC (AB1046_22280).
4) dTDP-4-dehydro-beta-L-rhamnose <=> dTDP-L-rhamnose. dTDP-L-rhamnose + NADP+ <=> dTDP-4-dehydro-beta-L-rhamnose + NADPH + H+ (R02777, EC 1.1.1.133). Catalysed by dTDP-4-dehydrorhamnose reductase: rfbD (AB1046_22285).

Lipoic acid biosynthesis, plants and bacteria, octanoyl-ACP => dihydrolipoyl-E2/H (module M00881, complete in this genome)
1) Octanoyl-[acp] <=> [Lipoyl-carrier protein E2]-N6-octanoyl-L-lysine. Octanoyl-[acp] + Lipoyl-carrier protein E2 <=> [Lipoyl-carrier protein E2]-N6-octanoyl-L-lysine + Acyl-carrier protein (R12427, EC 2.3.1.181). Catalysed by lipoyl(octanoyl) transferase: lipB (AB1046_08670).
2) [Lipoyl-carrier protein E2]-N6-octanoyl-L-lysine <=> Enzyme N6-(dihydrolipoyl)lysine. [Lipoyl-carrier protein E2]-N6-octanoyl-L-lysine + [Fe-S] cluster scaffold protein carrying a [4Fe-4S]2+ cluster + 2 S-Adenosyl-L-methionine + 2 Reduced [2Fe-2S] ferredoxin + 8 H+ <=> Enzyme N6-(dihydrolipoyl)lysine + [Fe-S] cluster scaffold protein + 2 Hydrogen sulfide + 4 Fe2+ + 2 L-Methionine + 2 5'-Deoxyadenosine + 2 Oxidized [2Fe-2S] ferredoxin (R12423, EC 2.8.1.8). Catalysed by lipoyl synthase: lipA (AB1046_08675).
3) From the substrate of step 1: Octanoyl-[acp] <=> [Glycine cleavage system H]-N6-octanoyl-L-lysine. Octanoyl-[acp] + Glycine cleavage system H <=> [Glycine cleavage system H]-N6-octanoyl-L-lysine + Acyl-carrier protein (R12428, EC 2.3.1.181). Catalysed by lipoyl(octanoyl) transferase: lipB.
4) [Glycine cleavage system H]-N6-octanoyl-L-lysine <=> Dihydrolipoylprotein. [Glycine cleavage system H]-N6-octanoyl-L-lysine + [Fe-S] cluster scaffold protein carrying a [4Fe-4S]2+ cluster + 2 S-Adenosyl-L-methionine + 2 Reduced [2Fe-2S] ferredoxin + 8 H+ <=> Dihydrolipoylprotein + [Fe-S] cluster scaffold protein + 2 Hydrogen sulfide + 4 Fe2+ + 2 L-Methionine + 2 5'-Deoxyadenosine + 2 Oxidized [2Fe-2S] ferredoxin (R12424, EC 2.8.1.8). Catalysed by lipoyl synthase: lipA.

Serine biosynthesis, glycerate-3P => serine (module M00020, complete in this genome)
1) 3-Phospho-D-glycerate <=> 3-Phosphonooxypyruvate. 3-Phospho-D-glycerate + NAD+ <=> 3-Phosphonooxypyruvate + NADH + H+ (R01513, EC 1.1.1.95). Catalysed by D-3-phosphoglycerate dehydrogenase / 2-oxoglutarate reductase: serA (AB1046_01405).
2) 3-Phosphonooxypyruvate <=> O-Phospho-L-serine. O-Phospho-L-serine + 2-Oxoglutarate <=> 3-Phosphonooxypyruvate + L-Glutamate (R04173, EC 2.6.1.52). Catalysed by phosphoserine aminotransferase: serC (AB1046_13955).
3) O-Phospho-L-serine <=> L-Serine. O-Phospho-L-serine + H2O <=> L-Serine + Orthophosphate (R00582, EC 3.1.3.3). Catalysed by phosphoserine phosphatase: serB (AB1046_02990).

Ornithine biosynthesis, glutamate => ornithine (module M00028, complete in this genome)
1) L-Glutamate <=> N-Acetyl-L-glutamate. Reaction R00259.
2) N-Acetyl-L-glutamate <=> N-Acetyl-L-glutamate 5-phosphate. ATP + N-Acetyl-L-glutamate <=> ADP + N-Acetyl-L-glutamate 5-phosphate (R02649, EC 2.7.2.8). Catalysed by acetylglutamate kinase: argB (AB1046_01950).
3) N-Acetyl-L-glutamate 5-phosphate <=> N-Acetyl-L-glutamate 5-semialdehyde. N-Acetyl-L-glutamate 5-semialdehyde + Orthophosphate + NADP+ <=> N-Acetyl-L-glutamate 5-phosphate + NADPH + H+ (R03443, EC 1.2.1.38). Catalysed by N-acetyl-gamma-glutamyl-phosphate reductase: argC (AB1046_01940).
4) N-Acetyl-L-glutamate 5-semialdehyde <=> N-Acetylornithine. N-Acetylornithine + 2-Oxoglutarate <=> N-Acetyl-L-glutamate 5-semialdehyde + L-Glutamate (R02283, EC 2.6.1.11). Catalysed by acetylornithine/N-succinyldiaminopimelate aminotransferase: AB1046_01955.
5) N-Acetylornithine <=> L-Ornithine. Reaction R00669 or R02282.

Pentose phosphate pathway, non-oxidative phase, fructose-6P => ribose-5P (module M00007, complete in this genome)
1) D-Fructose 6-phosphate + D-Glyceraldehyde 3-phosphate <=> D-Erythrose 4-phosphate + D-Xylulose 5-phosphate (R01067, EC 2.2.1.1). Catalysed by transketolase: tkt (AB1046_05855).
2) D-Erythrose 4-phosphate + D-Fructose 6-phosphate <=> Sedoheptulose 7-phosphate + D-Glyceraldehyde 3-phosphate. Reaction R08575.
3) Sedoheptulose 7-phosphate + D-Glyceraldehyde 3-phosphate <=> D-Ribose 5-phosphate + D-Xylulose 5-phosphate (R01641, EC 2.2.1.1). Catalysed by transketolase: tkt.
4) D-Xylulose 5-phosphate <=> D-Ribulose 5-phosphate. D-Ribulose 5-phosphate <=> D-Xylulose 5-phosphate (R01529, EC 5.1.3.1). Catalysed by ribulose-phosphate 3-epimerase: rpe (AB1046_04160).
5) D-Ribulose 5-phosphate <=> D-Ribose 5-phosphate. Reaction R01056.

Coenzyme A biosynthesis, pantothenate => CoA (module M00120, complete in this genome)
1) Pantothenate <=> D-4'-Phosphopantothenate. ATP + Pantothenate <=> ADP + D-4'-Phosphopantothenate (R03018, EC 2.7.1.33). Catalysed by type I pantothenate kinase: coaA (AB1046_20000).
2) D-4'-Phosphopantothenate <=> (R)-4'-Phosphopantothenoyl-L-cysteine. Reaction R04230 or R04231.
3) (R)-4'-Phosphopantothenoyl-L-cysteine <=> Pantetheine 4'-phosphate. Reaction R03269.
4) Pantetheine 4'-phosphate <=> Dephospho-CoA. ATP + Pantetheine 4'-phosphate <=> Diphosphate + Dephospho-CoA (R03035, EC 2.7.7.3). Catalysed by pantetheine-phosphate adenylyltransferase: coaD (AB1046_10995).
5) Dephospho-CoA <=> CoA. ATP + Dephospho-CoA <=> ADP + CoA (R00130, EC 2.7.1.24). Catalysed by dephospho-CoA kinase: coaE (AB1046_06025).

Leucine biosynthesis, 2-oxoisovalerate => 2-oxoisocaproate (module M00432, complete in this genome)
1) 3-Methyl-2-oxobutanoic acid + Acetyl-CoA <=> alpha-Isopropylmalate. alpha-Isopropylmalate + CoA <=> Acetyl-CoA + 3-Methyl-2-oxobutanoic acid + H2O (R01213, EC 2.3.3.13). Catalysed by 2-isopropylmalate synthase: leuA (AB1046_10140), cimA (AB1046_11505).
2) alpha-Isopropylmalate => (2R,3S)-3-Isopropylmalate. alpha-Isopropylmalate <=> 2-Isopropylmaleate + H2O (R03968, EC 4.2.1.33). Catalysed by 3-isopropylmalate/(R)-2-methylmalate dehydratase large subunit: leuC (AB1046_11260); 3-isopropylmalate/(R)-2-methylmalate dehydratase small subunit: leuD (AB1046_11255). Then: (2R,3S)-3-Isopropylmalate <=> 2-Isopropylmaleate + H2O (R04001, EC 4.2.1.33). Catalysed by 3-isopropylmalate/(R)-2-methylmalate dehydratase large subunit: leuC; 3-isopropylmalate/(R)-2-methylmalate dehydratase small subunit: leuD.
3) (2R,3S)-3-Isopropylmalate <=> 4-Methyl-2-oxopentanoate. Reaction R04426 then R01652.

UDP-GlcNAc biosynthesis, prokaryotes, Fru-6P => UDP-GlcNAc (module M00909, complete in this genome)
1) D-Fructose 6-phosphate <=> D-Glucosamine 6-phosphate. Reaction R00768.
2) D-Glucosamine 6-phosphate <=> alpha-D-Glucosamine 1-phosphate. alpha-D-Glucosamine 1-phosphate <=> D-Glucosamine 6-phosphate (R02060, EC 5.4.2.10). Catalysed by phosphoglucosamine mutase: glmM (AB1046_19990).
3) alpha-D-Glucosamine 1-phosphate <=> N-Acetyl-alpha-D-glucosamine 1-phosphate. Acetyl-CoA + alpha-D-Glucosamine 1-phosphate <=> CoA + N-Acetyl-alpha-D-glucosamine 1-phosphate (R05332, EC 2.3.1.157). Catalysed by bifunctional UDP-N-acetylglucosamine pyrophosphorylase / glucosamine-1-phosphate N-acetyltransferase: glmU (AB1046_13120).
4) N-Acetyl-alpha-D-glucosamine 1-phosphate <=> UDP-N-acetyl-alpha-D-glucosamine. UTP + N-Acetyl-alpha-D-glucosamine 1-phosphate <=> Diphosphate + UDP-N-acetyl-alpha-D-glucosamine (R00416, EC 2.7.7.23). Catalysed by bifunctional UDP-N-acetylglucosamine pyrophosphorylase / glucosamine-1-phosphate N-acetyltransferase: glmU.

Cysteine biosynthesis, serine => cysteine (module M00021, complete in this genome)
1) L-Serine <=> O-Acetyl-L-serine. L-Serine + Acetyl-CoA <=> O-Acetyl-L-serine + CoA (R00586, EC 2.3.1.30). Catalysed by serine O-acetyltransferase: epsC (AB1046_23295).
2) O-Acetyl-L-serine + Hydrogen sulfide <=> L-Cysteine. O-Acetyl-L-serine + Hydrogen sulfide <=> L-Cysteine + Acetate (R00897, EC 2.5.1.47). Catalysed by cysteine synthase: cysK (AB1046_23300).

Adenine ribonucleotide biosynthesis, IMP => ADP,ATP (module M00049, complete in this genome)
1) IMP <=> N6-(1,2-Dicarboxyethyl)-AMP. Reaction R01135.
